AGORA2 Acinetobacter haemolyticus NIPH 261: Purine synthesis
Organism: Acinetobacter haemolyticus NIPH 261
12 reactions and 12 genes.

- N6-(1,2-Dicarboxyethyl)-AMP <-> AMP + Fumarate in the cytosol. adenylsuccinate lyase (EC 4.3.2.2), encoded by 1217986.3.peg.1445. Rhea 16856; KEGG R01083; MetaNetX MNXR95493.
- (S)-2-[5-Amino-1-(5-phospho-D-ribosyl)imidazole-4-carboxamido]succinate <-> 5-Amino-1-(5-Phospho-D-ribosyl)imidazole-4-carboxamide + Fumarate in the cytosol. adenylosuccinate lyase (EC 4.3.2.2), encoded by 1217986.3.peg.1445. MetaNetX MNXR95494.
- 10-Formyltetrahydrofolate + 5-Amino-1-(5-Phospho-D-ribosyl)imidazole-4-carboxamide <-> 5-Formamido-1-(5-phospho-D-ribosyl)imidazole-4-carboxamide + 5,6,7,8-Tetrahydrofolate in the cytosol. Phosphoribosylaminoimidazolecarboxamide Formyltransferase (EC 2.1.2.3), encoded by 1217986.3.2454_12.peg. Rhea 22195; KEGG R04560; MetaNetX MNXR95639.
- H2O + IMP <-> 5-Formamido-1-(5-phospho-D-ribosyl)imidazole-4-carboxamide in the cytosol. IMP Cyclohydrolase (EC 2.1.2.3, 3.5.4.10), encoded by 1217986.3.2454_12.peg. Rhea 18448; KEGG R01127; MetaNetX MNXR100783.
- L-glutamine + H2O + 5-Phospho-alpha-D-ribose 1-diphosphate -> L-glutamate + Diphosphate + 5-Phospho-beta-D-ribosylamine in the cytosol. Glutamine Phosphoribosyldiphosphate Amidotransferase (EC 2.4.2.14), encoded by 1217986.3.1734.peg. Rhea 14908; KEGG R01072; MetaNetX MNXR100287.
- ATP + Glycine + 5-Phospho-beta-D-ribosylamine -> ADP + N1-(5-Phospho-D-ribosyl)glycinamide + H+ + phosphate in the cytosol. phosphoribosylglycinamide synthetase (EC 6.3.4.13), encoded by 1217986.3.2455.peg. MetaNetX MNXR69784.
- 10-Formyltetrahydrofolate + N1-(5-Phospho-D-ribosyl)glycinamide -> N2-Formyl-N1-(5-phospho-D-ribosyl)glycinamide + H+ + 5,6,7,8-Tetrahydrofolate in the cytosol. phosphoribosylglycinamide formyltransferase, irreversible (EC 2.1.2.2), encoded by 1217986.3.1247_3.peg or 1217986.3.1758_4.peg. MetaNetX MNXR2551.
- ATP + N2-Formyl-N1-(5-phospho-D-ribosyl)glycinamide + L-glutamine + H2O -> ADP + 2-(Formamido)-N1-(5-phospho-D-ribosyl)acetamidine + L-glutamate + H+ + phosphate in the cytosol. Phosphoribosylformylglycinamidine Synthase (EC 6.3.5.3), encoded by 1217986.3.1270_5_6.peg or 1217986.3.1270_5_6.peg. MetaNetX MNXR103165.
- ATP + 2-(Formamido)-N1-(5-phospho-D-ribosyl)acetamidine -> ADP + 5-amino-1-(5-phospho-D-ribosyl)imidazole + 2 H+ + phosphate in the cytosol. phosphoribosylaminoimidazole synthase (EC 6.3.3.1), encoded by 1217986.3.1248_8.peg. MetaNetX MNXR103157.
- 5-amino-1-(5-phospho-D-ribosyl)imidazole + ATP + Bicarbonate -> 5-amino-1-(5-phospho-D-ribosyl)imidazole-4-carboxylate + ADP + H+ + phosphate in the cytosol. Phosphoribosylaminoimidazole carboxylase (EC 4.1.1.21), encoded by 1217986.3.3012_22.peg or 1217986.3.3013_9.peg. MetaNetX MNXR79878.
- 5-amino-1-(5-phospho-D-ribosyl)imidazole-4-carboxylate + L-aspartate + ATP -> (S)-2-[5-Amino-1-(5-phospho-D-ribosyl)imidazole-4-carboxamido]succinate + ADP + H+ + phosphate in the cytosol. phosphoribosylaminoimidazolesuccinocarboxamide synthase (EC 6.3.2.6), encoded by 1217986.3.767_10.peg. MetaNetX MNXR103158.
- ATP + Formate + N1-(5-Phospho-D-ribosyl)glycinamide -> ADP + N2-Formyl-N1-(5-phospho-D-ribosyl)glycinamide + H+ + phosphate in the cytosol. GAR transformylase-T (EC 2.1.2.-), encoded by g.31235.CDS.1682. MetaNetX MNXR2552.